One subsystem of SRR9222124.asm1 (Gibbons-Lab/2021_microbiome_course_data), a genome-scale metabolic model of an organism or community that the file does not name: 7 reactions and 13 genes.
The model file names no subsystems; reactions are grouped by the subsystem or pathway that their identifiers have in BiGG, VMH, KEGG or MetaCyc, so a group may be only a fragment of its pathway.

reaction | equation | compartment | EC | gene rule | PMID
Alanine racemase | L-Alanine ⇌ D-Alanine | cytosol | 5.1.1.1 | k79_33_17 or k79_94_28 | -
L-alanine transaminase | 2-Oxoglutarate + L-Alanine ⇌ L-Glutamate + Pyruvate | cytosol | 2.6.1.2 | k79_65_20 or k79_69_19 | -
Aspartate transaminase | 2-Oxoglutarate + L-Aspartate ⇌ L-Glutamate + Oxaloacetate | cytosol | 2.6.1.1 | k79_118_17 or k79_20_23 or k79_65_20 or k79_69_19 or k79_87_2 | -
L-asparaginase | L-Asparagine + H2O → L-Aspartate + Ammonium | periplasm | 3.5.1.1, 3.5.1.38, 3.5.5.4 | k79_20_9 | -
L-asparaginase | L-Asparagine + H2O → L-Aspartate + Ammonium | cytosol | 3.5.1.1, 3.5.1.38, 3.5.5.4 | k79_116_19 or k79_20_9 or k79_30_50 or k79_30_53 | -
Asparagine synthase (glutamine-hydrolysing) | L-Aspartate + ATP + L-Glutamine + H2O → AMP + L-Asparagine + L-Glutamate + H+ + Diphosphate | cytosol | 6.3.5.4 | k79_30_53 or k79_73_5 | -
Asparagine synthetase | L-Aspartate + ATP + Ammonium → AMP + L-Asparagine + H+ + Diphosphate | cytosol | 6.3.1.1, 6.3.5.4 | k79_107_60 or k79_20_9 or k79_30_53 | -

Genes: k79_33_17, k79_94_28, k79_65_20, k79_69_19, k79_116_19, k79_20_9, k79_30_50, k79_30_53, k79_73_5, k79_107_60, k79_118_17, k79_20_23, k79_87_2

Subsystem: Alanine and Aspartate Metabolism